One subsystem of Lactobacillus rhamnosus strain Lr053 (Tjmoutinho/Lactobacillus), a genome-scale metabolic model of Lacticaseibacillus rhamnosus: 18 reactions and 33 genes.
The model file names no subsystems; reactions are grouped by the subsystem or pathway that their identifiers have in BiGG, VMH, KEGG or MetaCyc, so a group may be only a fragment of its pathway.

- NAD + beta-D-Glucose <-> NADH + H+ + Gluconolactone in the cytosol. beta-D-Glucose:NAD+ 1-oxoreductase (EC 1.1.1.118, 1.1.1.47), encoded by 47715__SBML_DOT`SBML_DOT__peg_._1363 or 47715__SBML_DOT`SBML_DOT__peg_._1363.
- NADP + beta-D-Glucose <-> NADPH + H+ + Gluconolactone in the cytosol. beta-D-Glucose:NADP+ 1-oxoreductase (EC 1.1.1.119, 1.1.1.47), encoded by 47715__SBML_DOT`SBML_DOT__peg_._1363 or 47715__SBML_DOT`SBML_DOT__peg_._1363.
- ATP + D-Ribose <-> ADP + H+ + ribose-5-phosphate in the cytosol. ATP:D-ribose 5-phosphotransferase (EC 2.7.1.15), encoded by 47715__SBML_DOT`SBML_DOT__peg_._1448 or 47715__SBML_DOT`SBML_DOT__peg_._1806.
- ATP + ribose-5-phosphate <-> AMP + H+ + PRPP in the cytosol. ATP:D-ribose-5-phosphate diphosphotransferase (EC 2.7.6.1), encoded by 47715__SBML_DOT`SBML_DOT__peg_._1440 or 47715__SBML_DOT`SBML_DOT__peg_._2718 or 47715__SBML_DOT`SBML_DOT__peg_._3423 or 47715__SBML_DOT`SBML_DOT__peg_._453.
- Ribose 1-phosphate <-> ribose-5-phosphate in the cytosol. D-Ribose 1,5-phosphomutase (EC 5.4.2.2, 5.4.2.7), encoded by (47715__SBML_DOT`SBML_DOT__peg_._1145 or 47715__SBML_DOT`SBML_DOT__peg_._824) or 47715__SBML_DOT`SBML_DOT__peg_._2199.
- ATP + 2-keto-3-deoxygluconate <-> ADP + H+ + 2-Keto-3-deoxy-6-phosphogluconate in the cytosol. ATP:2-dehydro-3-deoxy-D-gluconate 6-phosphotransferase (EC 2.7.1.178, 2.7.1.45), encoded by 47715__SBML_DOT`SBML_DOT__peg_._1872 or 47715__SBML_DOT`SBML_DOT__peg_._2581 or 47715__SBML_DOT`SBML_DOT__peg_._2841.
- 2-Keto-3-deoxy-6-phosphogluconate <-> Pyruvate + Glyceraldehyde3-phosphate in the cytosol. 2-dehydro-3-deoxy-D-gluconate-6-phosphate D-glyceraldehyde-3-phosphate-lyase (EC 4.1.2.-, 4.1.2.14), encoded by (47715__SBML_DOT`SBML_DOT__peg_._152 or 47715__SBML_DOT`SBML_DOT__peg_._153 or 47715__SBML_DOT`SBML_DOT__peg_._2476 or 47715__SBML_DOT`SBML_DOT__peg_._334) and (47715__SBML_DOT`SBML_DOT__peg_._152 or 47715__SBML_DOT`SBML_DOT__peg_._2476).
- Glyceraldehyde3-phosphate + Sedoheptulose7-phosphate <-> D-fructose-6-phosphate + D-Erythrose4-phosphate in the cytosol. sedoheptulose-7-phosphate:D-glyceraldehyde-3-phosphate glyceronetransferase (EC 2.2.1.2), encoded by 47715__SBML_DOT`SBML_DOT__peg_._2035 or 47715__SBML_DOT`SBML_DOT__peg_._2299.
- deoxyribose-5-phosphate <-> Acetaldehyde + Glyceraldehyde3-phosphate in the cytosol. 2-deoxy-D-ribose-5-phosphate acetaldehyde-lyase (D-glyceraldehyde-3-phosphate-forming) (EC 4.1.2.4), encoded by 47715__SBML_DOT`SBML_DOT__peg_._1144 or 47715__SBML_DOT`SBML_DOT__peg_._3557.
- ATP + Glycerate <-> ADP + H+ + 2-Phospho-D-glycerate in the cytosol. ATP:(R)-glycerate 2-phosphotransferase (EC 2.7.1.-, 2.7.1.165, 2.7.1.31), encoded by 47715__SBML_DOT`SBML_DOT__peg_._1210.
- deoxyribose-1-phosphate <-> deoxyribose-5-phosphate in the cytosol. 2-Deoxy-D-ribose 1-phosphate 1,5-phosphomutase (EC 5.4.2.7), encoded by 47715__SBML_DOT`SBML_DOT__peg_._1145 or 47715__SBML_DOT`SBML_DOT__peg_._824.
- ADP + H+ + deoxyribose-5-phosphate <-> ATP + Thyminose in the cytosol. Deoxyribokinase (EC 2.7.1.15), encoded by 47715__SBML_DOT`SBML_DOT__peg_._1448 or 47715__SBML_DOT`SBML_DOT__peg_._1806.
- ATP + GLCN <-> ADP + H+ + 6-Phospho-D-gluconate in the cytosol. ATP:D-Gluconate 6-phosphotransferase (EC 2.7.1.12), encoded by (47715__SBML_DOT`SBML_DOT__peg_._2082 or 47715__SBML_DOT`SBML_DOT__peg_._553) or (47715__SBML_DOT`SBML_DOT__peg_._2082 or 47715__SBML_DOT`SBML_DOT__peg_._553).
- NADP + 6-Phospho-D-gluconate -> NADPH + CO2 + D-Ribulose5-phosphate in the cytosol. 6-Phospho-D-gluconate:NADP+ 2-oxidoreductase (decarboxylating) (EC 1.1.1.351, 1.1.1.44), encoded by 47715__SBML_DOT`SBML_DOT__peg_._2456 or 47715__SBML_DOT`SBML_DOT__peg_._2780 or 47715__SBML_DOT`SBML_DOT__peg_._554.
- D-Ribulose5-phosphate <-> D-Xylulose5-phosphate in the cytosol. D-Ribulose-5-phosphate 3-epimerase (EC 5.1.3.1), encoded by 47715__SBML_DOT`SBML_DOT__peg_._163 or 47715__SBML_DOT`SBML_DOT__peg_._363.
- Phosphate + D-Xylulose5-phosphate -> H2O + Glyceraldehyde3-phosphate + Acetylphosphate in the cytosol. D-Xylulose 5-phosphate D-glyceraldehyde-3-phosphate-lyase (adding phosphate; acetyl-phosphate-forming) (EC 4.1.2.22, 4.1.2.9), encoded by 47715__SBML_DOT`SBML_DOT__peg_._402.
- NADP + beta-D-Glucose 6-phosphate <-> NADPH + H+ + 6-phospho-D-glucono-1-5-lactone in the cytosol. beta-D-Glucose-6-phosphate:NADP+ 1-oxoreductase (EC 1.1.1.49), encoded by 47715__SBML_DOT`SBML_DOT__peg_._2441 or 47715__SBML_DOT`SBML_DOT__peg_._3525.
- H2O + 6-phospho-D-glucono-1-5-lactone -> H+ + 6-Phospho-D-gluconate in the cytosol. 6-Phospho-D-glucono-1,5-lactone lactonohydrolase (EC 3.1.1.31), encoded by 47715__SBML_DOT`SBML_DOT__peg_._2125.

Subsystem: Pentose phosphate pathway